# Metabolic pathways - Polaribacter vadi (part 7 of 7)
KEGG pathway pob01100
Organism: Polaribacter vadi (Prokaryotes > Bacteria > Bacteroidota > Polaribacter)
Projected from a reference pathway through KEGG orthologs, so not all of it need apply to this organism.

[Further reactions]
  5-Oxoproline <=> L-Glutamate. ATP + 5-Oxoproline + 2 H2O <=> ADP + Orthophosphate + L-Glutamate (R00251, EC 3.5.2.9). Catalysed by 5-oxoprolinase (ATP-hydrolysing) subunit A: LPB03_14905; 5-oxoprolinase (ATP-hydrolysing) subunit C: LPB03_14915.
  Propanoate <=> Propanoyl-CoA. ATP + Propanoate + CoA <=> AMP + Diphosphate + Propanoyl-CoA (R00925, EC 6.2.1.1). Catalysed by acetyl-CoA synthetase: LPB03_11840, LPB03_14130.
  Propanoate <=> Propanoyl phosphate. ATP + Propanoate <=> ADP + Propanoyl phosphate (R01353, EC 2.7.2.1). Catalysed by acetate kinase: LPB03_03755.
  D-Tagatose 6-phosphate <=> D-Tagatose 1,6-bisphosphate. D-Tagatose 6-phosphate + ATP <=> D-Tagatose 1,6-bisphosphate + ADP (R03236, EC 2.7.1.11). Catalysed by 6-phosphofructokinase 1: LPB03_03625.
  D-Tagatose 6-phosphate <=> D-Tagatose 1,6-bisphosphate. CTP + D-Tagatose 6-phosphate <=> CDP + D-Tagatose 1,6-bisphosphate (R03237, EC 2.7.1.11). Catalysed by 6-phosphofructokinase 1: LPB03_03625.
  D-Tagatose 6-phosphate <=> D-Tagatose 1,6-bisphosphate. UTP + D-Tagatose 6-phosphate <=> UDP + D-Tagatose 1,6-bisphosphate (R03238, EC 2.7.1.11). Catalysed by 6-phosphofructokinase 1: LPB03_03625.
  D-Tagatose 6-phosphate <=> D-Tagatose 1,6-bisphosphate. ITP + D-Tagatose 6-phosphate <=> IDP + D-Tagatose 1,6-bisphosphate (R03239, EC 2.7.1.11). Catalysed by 6-phosphofructokinase 1: LPB03_03625.
  Putrescine <=> N-Acetylputrescine. Acetyl-CoA + Putrescine <=> CoA + N-Acetylputrescine (R01154, EC 2.3.1.57). Catalysed by diamine N-acetyltransferase: LPB03_00035.
  N1-(3-Aminopropyl)agmatine <=> Spermidine. N1-(3-Aminopropyl)agmatine + H2O <=> Spermidine + Urea (R10347, EC 3.5.3.24). Catalysed by N1-aminopropylagmatine ureohydrolase: LPB03_02135.
  5-Hydroxy-N-formylkynurenine <=> 5-Hydroxykynurenine. 5-Hydroxy-N-formylkynurenine + H2O <=> 5-Hydroxykynurenine + Formate (R04911, EC 3.5.1.9). Catalysed by arylformamidase: LPB03_07335.
  L-Glutamate 5-semialdehyde <=> L-Glutamate. L-Glutamate 5-semialdehyde + NAD+ + H2O <=> L-Glutamate + NADH + H+ (R00245, EC 1.2.1.88). Catalysed by 1-pyrroline-5-carboxylate dehydrogenase: LPB03_14325.
  3'-Phosphoadenylyl sulfate <=> Adenylyl sulfate. 3'-Phosphoadenylyl sulfate + H2O <=> Adenylyl sulfate + Orthophosphate (R00508, EC 3.1.3.7). Catalysed by bifunctional oligoribonuclease and PAP phosphatase NrnA: LPB03_00940.
  D-Galactose <=> D-Tagatose (R13545, EC 5.3.1.4). Catalysed by L-arabinose isomerase: LPB03_06565.
  Lactose <=> alpha-D-Glucose + D-Galactose. Lactose + H2O <=> alpha-D-Glucose + D-Galactose (R01678, EC 3.2.1.23). Catalysed by beta-galactosidase: LPB03_05605, LPB03_10335, LPB03_10470.
  Raffinose <=> Sucrose. Raffinose + H2O <=> D-Galactose + Sucrose (R01103, EC 3.2.1.22). Catalysed by alpha-galactosidase: LPB03_10260.
  Melibiose <=> D-Glucose. Melibiose + H2O <=> D-Galactose + D-Glucose (R01101, EC 3.2.1.22). Catalysed by alpha-galactosidase: LPB03_10260.
  D-Gal alpha 1->6D-Gal alpha 1->6D-Glucose <=> D-Galactose. D-Gal alpha 1->6D-Gal alpha 1->6D-Glucose + H2O <=> D-Galactose + Melibiose (R05549, EC 3.2.1.22). Catalysed by alpha-galactosidase: LPB03_10260.
  Raffinose <=> Stachyose. Stachyose + H2O <=> Raffinose + D-Galactose (R03634, EC 3.2.1.22). Catalysed by alpha-galactosidase: LPB03_10260.
  sn-Glycerol 3-phosphate <=> Glycerone phosphate. sn-Glycerol 3-phosphate + NAD+ <=> Glycerone phosphate + NADH + H+ (R00842, EC 1.1.1.94). Catalysed by glycerol-3-phosphate dehydrogenase (NAD(P)+): LPB03_06605, LPB03_10855.
  sn-Glycerol 3-phosphate <=> Glycerone phosphate. sn-Glycerol 3-phosphate + NADP+ <=> Glycerone phosphate + NADPH + H+ (R00844, EC 1.1.1.94). Catalysed by glycerol-3-phosphate dehydrogenase (NAD(P)+): LPB03_06605, LPB03_10855.
  sn-Glycerol 3-phosphate <=> Glycerol. ATP + Glycerol <=> ADP + sn-Glycerol 3-phosphate (R00847, EC 2.7.1.30). Catalysed by glycerol kinase: LPB03_10540, LPB03_13760.
  sn-Glycerol 3-phosphate <=> Glycerone phosphate. sn-Glycerol 3-phosphate + FAD <=> Glycerone phosphate + FADH2 (R00848, EC 1.1.5.3). Catalysed by glycerol-3-phosphate dehydrogenase: LPB03_10885.
  1,2-Diacyl-sn-glycerol <=> Phosphatidate. ATP + 1,2-Diacyl-sn-glycerol <=> ADP + Phosphatidate (R02240, EC 2.7.1.107). Catalysed by diacylglycerol kinase (ATP): LPB03_01755.
  N-Acetyl-D-glucosamine 6-phosphate <=> D-Glucosamine 6-phosphate. N-Acetyl-D-glucosamine 6-phosphate + H2O <=> D-Glucosamine 6-phosphate + Acetate (R02059, EC 3.5.1.25). Catalysed by N-acetylglucosamine-6-phosphate deacetylase: LPB03_14070.
  N-Acetyl-D-glucosamine 6-phosphate <=> N-Acetylmuramic acid 6-phosphate. (R)-Lactate + N-Acetyl-D-glucosamine 6-phosphate <=> N-Acetylmuramic acid 6-phosphate + H2O (R08555, EC 4.2.1.126). Catalysed by N-acetylmuramic acid 6-phosphate etherase: LPB03_04555.
  Lactosylceramide <=> Globotriaosylceramide. H2O + Globotriaosylceramide <=> D-Galactose + Lactosylceramide (R05961, EC 3.2.1.22). Catalysed by alpha-galactosidase: LPB03_10260.
  Globotriaosylceramide <=> Globoside. H2O + Globoside <=> N-Acetyl-D-galactosamine + Globotriaosylceramide (R05963, EC 3.2.1.52). Catalysed by hexosaminidase: LPB03_14065, LPB03_15960.
  GM3 <=> GM2. GM2 + H2O <=> GM3 + N-Acetyl-D-galactosamine (R06004, EC 3.2.1.52). Catalysed by hexosaminidase: LPB03_14065, LPB03_15960.
  Pectate <=> 4-(4-Deoxy-alpha-D-gluc-4-enuronosyl)-D-galacturonate. Pectate <=> 4-(4-Deoxy-alpha-D-gluc-4-enuronosyl)-D-galacturonate + Pectate (R02361, EC 4.2.2.2). Catalysed by pectate lyase: LPB03_10130.
  5-Dehydro-4-deoxy-D-glucuronate <=> (4S)-4,6-Dihydroxy-2,5-dioxohexanoate (R04383, EC 5.3.1.17). Catalysed by 4-deoxy-L-threo-5-hexosulose-uronate ketol-isomerase: LPB03_11815.
  4-Deoxy-L-threo-hex-4-enopyranuronate <=> 5-Dehydro-4-deoxy-D-glucuronate (R13196, EC 4.2.99.25). Catalysed by unsaturated pyranuronate lyase: LPB03_09605.
  CDP-diacylglycerol <=> Phosphatidylglycerophosphate. CDP-diacylglycerol + sn-Glycerol 3-phosphate <=> CMP + Phosphatidylglycerophosphate (R01801, EC 2.7.8.5). Catalysed by CDP-diacylglycerol---glycerol-3-phosphate 3-phosphatidyltransferase: LPB03_04905.
  Cardiolipin <=> Phosphatidylglycerol. 2 Phosphatidylglycerol <=> Cardiolipin + Glycerol (R07390, EC 2.7.8.-). Catalysed by cardiolipin synthase A/B: LPB03_16445.
  D-Glucose 6-phosphate <=> D-Fructose 6-phosphate (R00771, EC 5.3.1.9). Catalysed by glucose-6-phosphate isomerase: LPB03_12325.
  Lactosylceramide <=> Glucosylceramide. Lactosylceramide + H2O <=> Glucosylceramide + D-Galactose (R03355, EC 3.2.1.23). Catalysed by beta-galactosidase: LPB03_05605, LPB03_10335, LPB03_10470.
  Lactosylceramide sulfate <=> Gangliotriaosylceramide-II3 sulfate. Gangliotriaosylceramide-II3 sulfate + H2O <=> Lactosylceramide sulfate + N-Acetyl-D-galactosamine (R12963, EC 3.2.1.52). Catalysed by hexosaminidase: LPB03_14065, LPB03_15960.
  Glutathione <=> Cys-Gly. Glutathione + H2O <=> Cys-Gly + L-Glutamate (R00494, EC 3.4.19.13). Catalysed by gamma-glutamyltranspeptidase / glutathione hydrolase: LPB03_05925.
  Cys-Gly <=> Glycine + L-Cysteine. Cys-Gly + H2O <=> L-Cysteine + Glycine (R00899, EC 3.4.11.2, 3.4.13.-). Catalysed by aminopeptidase N: LPB03_02770; dipeptidase D: LPB03_05300.
  Glutathione <=> (5-L-Glutamyl)-L-amino acid. Glutathione + L-Amino acid <=> Cys-Gly + (5-L-Glutamyl)-L-amino acid (R01262, EC 2.3.2.2). Catalysed by gamma-glutamyltranspeptidase / glutathione hydrolase: LPB03_05925.
  R-S-Glutathione <=> R-S-Cysteinylglycine. R-S-Glutathione + H2O <=> R-S-Cysteinylglycine + L-Glutamate (R03916, EC 2.3.2.2). Catalysed by gamma-glutamyltranspeptidase / glutathione hydrolase: LPB03_05925.
  R-S-Cysteinylglycine <=> S-Substituted L-cysteine. R-S-Cysteinylglycine + H2O <=> S-Substituted L-cysteine + Glycine (R04951, EC 3.4.11.2, 3.4.13.-). Catalysed by aminopeptidase N: LPB03_02770; dipeptidase D: LPB03_05300.
  Glutathione disulfide <=> Glutathione. 2 Glutathione + NADP+ <=> Glutathione disulfide + NADPH + H+ (R00115, EC 1.8.1.7). Catalysed by glutathione reductase (NADPH): LPB03_08225.
  Glutathione disulfide <=> Glutathione. Hydrogen peroxide + 2 Glutathione <=> Glutathione disulfide + 2 H2O (R00274, EC 1.11.1.9). Catalysed by glutathione peroxidase: LPB03_06520.
  L-Fucose <=> L-Fuculose (R03163, EC 5.3.1.25, 5.3.1.3). Catalysed by L-fucose/D-arabinose isomerase: LPB03_10440.
  L-Fucono-1,5-lactone <=> L-Fuconate. L-Fucono-1,5-lactone + H2O <=> L-Fuconate (R10689, EC 3.1.1.120). Catalysed by L-fucono-1,5-lactonase: LPB03_10290.
  4-Hydroxy-2-oxoglutarate <=> Glyoxylate. 4-Hydroxy-2-oxoglutarate <=> Pyruvate + Glyoxylate (R00470, EC 4.1.3.42). Catalysed by 2-dehydro-3-deoxyphosphogluconate aldolase / (4S)-4-hydroxy-2-oxoglutarate aldolase: LPB03_11800.
  L-Asparagine <=> L-Aspartate. L-Asparagine + H2O <=> L-Aspartate + Ammonia (R00485, EC 3.5.1.1). Catalysed by L-asparaginase: LPB03_08125; L-asparaginase / beta-aspartyl-peptidase: LPB03_09880.
  L-Asparagine <=> L-Aspartate. ATP + L-Aspartate + L-Glutamine + H2O <=> AMP + Diphosphate + L-Asparagine + L-Glutamate (R00578, EC 6.3.5.4). Catalysed by asparagine synthase (glutamine-hydrolysing): LPB03_15325.
  ITP <=> IMP. ITP + H2O <=> IMP + Diphosphate (R00720, EC 3.6.1.66). Catalysed by XTP/dITP diphosphohydrolase: LPB03_01455.
  ITP <=> IDP. ATP + IDP <=> ADP + ITP (R00722, EC 2.7.4.6). Catalysed by nucleoside-diphosphate kinase: LPB03_00935.
  Dolichyl phosphate D-mannose <=> GDP-mannose + Dolichyl phosphate. GDP-mannose + Dolichyl phosphate <=> GDP + Dolichyl phosphate D-mannose (R01009, EC 2.4.1.83). Catalysed by dolichol-phosphate mannosyltransferase: LPB03_09815.
  ADP-ribose <=> D-Ribose 5-phosphate. ADP-ribose + H2O <=> AMP + D-Ribose 5-phosphate (R01054, EC 3.6.1.13, 3.6.1.53). Catalysed by manganese-dependent ADP-ribose/CDP-alcohol diphosphatase: LPB03_06815.
  O-Acetyl-L-homoserine <=> L-Homocysteine. O-Acetyl-L-homoserine + Hydrogen sulfide <=> L-Homocysteine + Acetate (R01287, EC 2.5.1.49). Catalysed by O-acetylhomoserine (thiol)-lyase: LPB03_13945.
  2-Oxosuccinamate <=> Oxaloacetate. 2-Oxosuccinamate + H2O <=> Oxaloacetate + Ammonia (R00348, EC 3.5.1.3). Catalysed by omega-amidase: LPB03_09455.
  Acyl-[acyl-carrier protein] <=> trans-2,3-Dehydroacyl-[acyl-carrier protein]. Acyl-[acyl-carrier protein] + NADP+ <=> trans-2,3-Dehydroacyl-[acyl-carrier protein] + NADPH + H+ (R01404, EC 1.3.1.10). Catalysed by enoyl-[acyl-carrier protein] reductase I: LPB03_16295.
  1,4-beta-D-Xylan <=> D-Xylose. D-Xylose + 1,4-beta-D-Xylan <=> 1,4-beta-D-Xylan + H2O (R01433, EC 3.2.1.37). Catalysed by xylan 1,4-beta-xylosidase: LPB03_09705.
  2-Dehydro-3-deoxy-D-xylonate <=> Pyruvate. 2-Dehydro-3-deoxy-D-xylonate <=> Pyruvate + Glycolaldehyde (R01782, EC 4.1.2.28). Catalysed by 2-dehydro-3-deoxy-D-pentonate aldolase: LPB03_10430.
  D-Xylose <=> D-Xylulose (R01432, EC 5.3.1.5). Catalysed by xylose isomerase: LPB03_09695.
  Cob(I)alamin <=> Cobamide coenzyme. ATP + Cob(I)alamin <=> Triphosphate + Cobamide coenzyme (R01492, EC 2.5.1.17). Catalysed by cob(I)alamin adenosyltransferase: LPB03_01515.
  Deoxycytidine <=> dCMP. dCMP + H2O <=> Deoxycytidine + Orthophosphate (R01664, EC 3.1.3.5). Catalysed by 5'-nucleotidase: LPB03_03125; 5'/3'-nucleotidase: LPB03_07650.
  Deoxycytidine <=> dCMP. ATP + Deoxycytidine <=> ADP + dCMP (R01666, EC 2.7.1.74). Catalysed by deoxyadenosine/deoxycytidine kinase: LPB03_14705.
  Pyridoxal <=> Pyridoxamine. Pyridoxamine + H2O + Oxygen <=> Pyridoxal + Ammonia + Hydrogen peroxide (R01710, EC 1.4.3.5). Catalysed by pyridoxamine 5'-phosphate oxidase: LPB03_15765.
  Pyridoxal <=> Pyridoxine. Pyridoxine + Oxygen <=> Pyridoxal + Hydrogen peroxide (R01711, EC 1.4.3.5). Catalysed by pyridoxamine 5'-phosphate oxidase: LPB03_15765.
  O-Acetyl-L-homoserine <=> L-Homocysteine. O-Acetyl-L-homoserine + Thiosulfate + Thioredoxin + H+ <=> L-Homocysteine + Sulfite + Thioredoxin disulfide + Acetate (R02026). Catalysed by O-acetylhomoserine (thiol)-lyase: LPB03_13945.
  Mannitol <=> D-Mannitol 1-phosphate. D-Mannitol 1-phosphate + H2O <=> Mannitol + Orthophosphate (R02167, EC 3.1.3.22). Catalysed by mannitol-1-/sugar-/sorbitol-6-/2-deoxyglucose-6-phosphatase: LPB03_02980.
  Nicotinamide-beta-riboside <=> Nicotinamide. Nicotinamide-beta-riboside + Orthophosphate <=> Nicotinamide + alpha-D-Ribose 1-phosphate (R02294, EC 2.4.2.1). Catalysed by purine-nucleoside phosphorylase: LPB03_08045; purine-nucleoside phosphorylase: LPB03_04845.
  Nicotinamide-beta-riboside <=> Nicotinamide D-ribonucleotide. Nicotinamide D-ribonucleotide + H2O <=> Nicotinamide-beta-riboside + Orthophosphate (R02323, EC 3.1.3.5). Catalysed by 5'-nucleotidase: LPB03_03125; 5'/3'-nucleotidase: LPB03_07650.
  Nicotinamide D-ribonucleotide <=> NAD+. ATP + Nicotinamide D-ribonucleotide <=> Diphosphate + NAD+ (R00137, EC 2.7.7.18). Catalysed by nicotinate-nucleotide adenylyltransferase: LPB03_12225.
  L-Rhamnose <=> L-Rhamnulose (R02437, EC 5.3.1.14). Catalysed by L-rhamnose isomerase / sugar isomerase: LPB03_10025.
  2,4-Diketo-3-deoxy-L-fuconate <=> (S)-Lactate. 2,4-Diketo-3-deoxy-L-fuconate + H2O <=> (S)-Lactate + Pyruvate (R10691, EC 3.7.1.26). Catalysed by 2,4-didehydro-3-deoxy-L-rhamnonate hydrolase: LPB03_10295.
  Deoxycytidine <=> Deoxyuridine. Deoxycytidine + H2O <=> Deoxyuridine + Ammonia (R02485, EC 3.5.4.5). Catalysed by cytidine deaminase: LPB03_06975.
  Deoxyuridine <=> dUMP. ATP + Deoxyuridine <=> ADP + dUMP (R02099, EC 2.7.1.21). Catalysed by thymidine kinase: LPB03_12905.
  Deoxyuridine <=> dUMP. dUMP + H2O <=> Deoxyuridine + Orthophosphate (R02102, EC 3.1.3.5). Catalysed by 5'-nucleotidase: LPB03_03125; 5'/3'-nucleotidase: LPB03_07650.
  Deoxyuridine <=> Uracil. Deoxyuridine + Orthophosphate <=> Uracil + 2-Deoxy-D-ribose 1-phosphate (R02484, EC 2.4.2.3, 2.4.2.1). Catalysed by uridine phosphorylase: LPB03_01550; purine-nucleoside phosphorylase: LPB03_08045; purine-nucleoside phosphorylase: LPB03_04845.
  beta-D-Fructose 6-phosphate <=> alpha-D-Glucose 6-phosphate. alpha-D-Glucose 6-phosphate <=> beta-D-Fructose 6-phosphate (R02740, EC 5.3.1.9). Catalysed by glucose-6-phosphate isomerase: LPB03_12325.
  2-Deoxy-D-ribose 5-phosphate <=> D-Glyceraldehyde 3-phosphate. 2-Deoxy-D-ribose 5-phosphate <=> D-Glyceraldehyde 3-phosphate + Acetaldehyde (R01066, EC 4.1.2.4). Catalysed by deoxyribose-phosphate aldolase: LPB03_11695.
  3-Oxoacyl-[acyl-carrier protein] <=> (3R)-3-Hydroxyacyl-[acyl-carrier protein]. (3R)-3-Hydroxyacyl-[acyl-carrier protein] + NADP+ <=> 3-Oxoacyl-[acyl-carrier protein] + NADPH + H+ (R02767, EC 1.1.1.100). Catalysed by 3-oxoacyl-[acyl-carrier protein] reductase: LPB03_00630, LPB03_01730, LPB03_06515, LPB03_06865, LPB03_09620.
  (3R)-3-Hydroxyacyl-[acyl-carrier protein] <=> trans-2,3-Dehydroacyl-[acyl-carrier protein]. (3R)-3-Hydroxyacyl-[acyl-carrier protein] <=> trans-2,3-Dehydroacyl-[acyl-carrier protein] + H2O (R10208, EC 4.2.1.59). Catalysed by 3-hydroxyacyl-[acyl-carrier-protein] dehydratase: LPB03_11015; UDP-3-O-[3-hydroxymyristoyl] N-acetylglucosamine deacetylase / 3-hydroxyacyl-[acyl-carrier-protein] dehydratase: LPB03_00600.
  UDP-N-acetylmuramoyl-L-alanine <=> UDP-N-acetylmuramoyl-L-alanyl-D-glutamate. ATP + UDP-N-acetylmuramoyl-L-alanine + D-Glutamate <=> ADP + Orthophosphate + UDP-N-acetylmuramoyl-L-alanyl-D-glutamate (R02783, EC 6.3.2.9). Catalysed by UDP-N-acetylmuramoylalanine--D-glutamate ligase: LPB03_14615.
  UDP-N-acetylmuramoyl-L-alanyl-gamma-D-glutamyl-L-lysine <=> UDPMurNAc(oyl-L-Ala-D-gamma-Glu-L-Lys-D-Ala-D-Ala). ATP + UDP-N-acetylmuramoyl-L-alanyl-gamma-D-glutamyl-L-lysine + D-Alanyl-D-alanine <=> ADP + Orthophosphate + UDPMurNAc(oyl-L-Ala-D-gamma-Glu-L-Lys-D-Ala-D-Ala) (R04573, EC 6.3.2.10). Catalysed by UDP-N-acetylmuramoyl-tripeptide--D-alanyl-D-alanine ligase: LPB03_06995.
  UDPMurNAc(oyl-L-Ala-D-gamma-Glu-L-Lys-D-Ala-D-Ala) <=> MurAc(oyl-L-Ala-D-gamma-Glu-L-Lys-D-Ala-D-Ala)-diphospho-undecaprenol. UDPMurNAc(oyl-L-Ala-D-gamma-Glu-L-Lys-D-Ala-D-Ala) + di-trans,poly-cis-Undecaprenyl phosphate <=> UMP + MurAc(oyl-L-Ala-D-gamma-Glu-L-Lys-D-Ala-D-Ala)-diphospho-undecaprenol (R05629, EC 2.7.8.13). Catalysed by phospho-N-acetylmuramoyl-pentapeptide-transferase: LPB03_14610.
  MurAc(oyl-L-Ala-D-gamma-Glu-L-Lys-D-Ala-D-Ala)-diphospho-undecaprenol <=> Undecaprenyl-diphospho-N-acetylmuramoyl-(N-acetylglucosamine)-L-alanyl-gamma-D-glutamyl-L-lysyl-D-alanyl-D-alanine. MurAc(oyl-L-Ala-D-gamma-Glu-L-Lys-D-Ala-D-Ala)-diphospho-undecaprenol + UDP-N-acetyl-alpha-D-glucosamine <=> Undecaprenyl-diphospho-N-acetylmuramoyl-(N-acetylglucosamine)-L-alanyl-gamma-D-glutamyl-L-lysyl-D-alanyl-D-alanine + UDP (R05662, EC 2.4.1.227). Catalysed by UDP-N-acetylglucosamine--N-acetylmuramyl-(pentapeptide) pyrophosphoryl-undecaprenol N-acetylglucosamine transferase: LPB03_14625.
  XTP <=> Xanthosine 5'-phosphate. XTP + H2O <=> Xanthosine 5'-phosphate + Diphosphate (R02720, EC 3.6.1.66). Catalysed by XTP/dITP diphosphohydrolase: LPB03_01455.
  Pantetheine <=> Pantetheine 4'-phosphate. ATP + Pantetheine <=> ADP + Pantetheine 4'-phosphate (R02971, EC 2.7.1.33). Catalysed by type III pantothenate kinase: LPB03_06405.
  UDP-N-acetylmuramoyl-L-alanine <=> UDP-N-acetylmuramate. ATP + UDP-N-acetylmuramate + L-Alanine <=> ADP + Orthophosphate + UDP-N-acetylmuramoyl-L-alanine (R03193, EC 6.3.2.8). Catalysed by UDP-N-acetylmuramate--alanine ligase: LPB03_14630.
  3'-AMP <=> Adenosine. 3'-AMP + H2O <=> Adenosine + Orthophosphate (R01562, EC 3.1.3.6). Catalysed by 5'/3'-nucleotidase: LPB03_07650.
  3'-UMP <=> Uridine. 3'-UMP + H2O <=> Uridine + Orthophosphate (R01877, EC 3.1.3.6). Catalysed by 5'/3'-nucleotidase: LPB03_07650.
  Carbamate <=> Carbamoyl phosphate. ATP + Carbamate <=> ADP + Carbamoyl phosphate (R01395, EC 6.3.5.5). Catalysed by carbamoyl-phosphate synthase large subunit: LPB03_16375; carbamoyl-phosphate synthase small subunit: LPB03_15555.
  D-Allose 6-phosphate <=> D-Allulose 6-phosphate (R09030, EC 5.3.1.6). Catalysed by ribose 5-phosphate isomerase B: LPB03_10780.
  L-Selenocysteine <=> L-Alanine + Hydrogen selenide. L-Selenocysteine + Reduced acceptor <=> Hydrogen selenide + L-Alanine + Acceptor (R03599, EC 4.4.1.16). Catalysed by cysteine desulfurase / selenocysteine lyase: LPB03_11210.
  Glutaminyl-tRNA <=> L-Glutamine. ATP + L-Glutamine + tRNA(Gln) <=> AMP + Diphosphate + Glutaminyl-tRNA (R03652, EC 6.1.1.18). Catalysed by glutaminyl-tRNA synthetase: LPB03_09155.
  Phylloquinone <=> Phylloquinol. Phylloquinone + NADH + H+ <=> Phylloquinol + NAD+ (R03816, EC 1.6.5.2). Catalysed by NAD(P)H dehydrogenase (quinone): LPB03_03825.
  Glutaminyl-tRNA <=> L-Glutamyl-tRNA(Gln). Glutaminyl-tRNA + L-Glutamate + Orthophosphate + ADP <=> L-Glutamyl-tRNA(Gln) + L-Glutamine + ATP + H2O (R03905, EC 6.3.5.7). Catalysed by aspartyl-tRNA(Asn)/glutamyl-tRNA(Gln) amidotransferase subunit A: LPB03_15090.
  3'-CMP <=> Cytidine. 3'-CMP + H2O <=> Cytidine + Orthophosphate (R02370, EC 3.1.3.6). Catalysed by 5'/3'-nucleotidase: LPB03_07650.
  Globoside <=> alpha-D-Galactosyl-(1->4)-beta-D-galactosyl-(1->4)-beta-D-glucosyl-(1<->1)-ceramide. alpha-D-Galactosyl-(1->4)-beta-D-galactosyl-(1->4)-beta-D-glucosyl-(1<->1)-ceramide + N-Acetyl-D-galactosamine <=> Globoside + H2O (R04184, EC 3.2.1.52). Catalysed by hexosaminidase: LPB03_14065, LPB03_15960.
  alpha-D-Galactosyl-(1->4)-beta-D-galactosyl-(1->4)-beta-D-glucosyl-(1<->1)-ceramide <=> Lactosylceramide. alpha-D-Galactosyl-(1->4)-beta-D-galactosyl-(1->4)-beta-D-glucosyl-(1<->1)-ceramide + H2O <=> D-Galactose + Lactosylceramide (R03618, EC 3.2.1.22). Catalysed by alpha-galactosidase: LPB03_10260.
  2-Methylbut-2-enoyl-CoA <=> (S)-2-Methylbutanoyl-CoA. (S)-2-Methylbutanoyl-CoA + Acceptor <=> 2-Methylbut-2-enoyl-CoA + Reduced acceptor (R03172, EC 1.3.8.7). Catalysed by acyl-CoA dehydrogenase: LPB03_08835.
  N-Acetyl-D-galactosaminyl-(N-acetylneuraminyl)-D-galactosyl-D-glucosylceramide <=> GM3. N-Acetyl-D-galactosaminyl-(N-acetylneuraminyl)-D-galactosyl-D-glucosylceramide + H2O <=> GM3 + N-Acetyl-D-galactosamine (R04586, EC 3.2.1.52). Catalysed by hexosaminidase: LPB03_14065, LPB03_15960.
  L-Selenocystathionine <=> Selenohomocysteine. L-Selenocystathionine + H2O <=> Selenohomocysteine + Ammonia + Pyruvate (R04941, EC 4.4.1.13). Catalysed by cysteine-S-conjugate beta-lyase: LPB03_02700, LPB03_12935.
  Selenohomocysteine <=> L-Selenomethionine. Selenohomocysteine + 5-Methyltetrahydropteroyltri-L-glutamate <=> L-Selenomethionine + Tetrahydropteroyltri-L-glutamate (R09365, EC 2.1.1.13). Catalysed by 5-methyltetrahydrofolate--homocysteine methyltransferase: LPB03_14030, LPB03_14035.
  L-Selenomethionine <=> Methaneselenol. L-Selenomethionine + H2O <=> Methaneselenol + Ammonia + 2-Oxobutanoate (R04770, EC 4.4.1.11). Catalysed by methionine-gamma-lyase: LPB03_14235.
  L-Selenomethionine <=> Selenomethionyl-tRNA(Met). ATP + L-Selenomethionine + tRNA(Met) <=> AMP + Diphosphate + Selenomethionyl-tRNA(Met) (R04773, EC 6.1.1.10). Catalysed by methionyl-tRNA synthetase: LPB03_11480.
  GA2 <=> Lactosylceramide. GA2 + H2O <=> Lactosylceramide + N-Acetyl-D-galactosamine (R03492, EC 3.2.1.52). Catalysed by hexosaminidase: LPB03_14065, LPB03_15960.
  Guanosine 3'-phosphate <=> Guanosine. Guanosine 3'-phosphate + H2O <=> Guanosine + Orthophosphate (R02148, EC 3.1.3.6). Catalysed by 5'/3'-nucleotidase: LPB03_07650.
  L-Allothreonine <=> Glycine. L-Allothreonine <=> Glycine + Acetaldehyde (R06171, EC 4.1.2.48). Catalysed by threonine aldolase: LPB03_01805.
  Linamarin <=> Acetone cyanohydrin. Linamarin + H2O <=> Acetone cyanohydrin + beta-D-Glucose (R10040, EC 3.2.1.21). Catalysed by beta-glucosidase: LPB03_00465, LPB03_04955, LPB03_10190, LPB03_13795; beta-glucosidase: LPB03_10185.
  L-Allothreonine <=> L-2-Amino-3-oxobutanoic acid. L-Allothreonine + NADP+ <=> L-2-Amino-3-oxobutanoic acid + NADPH + H+ (R10851, EC 1.1.1.381). Catalysed by 3-hydroxy acid dehydrogenase / malonic semialdehyde reductase: LPB03_09910.
  (S)-2-Aminobutanoate <=> 2-Oxobutanoate. (S)-2-Aminobutanoate + 2-Oxoglutarate <=> 2-Oxobutanoate + L-Glutamate (R10991, EC 2.6.1.42). Catalysed by branched-chain amino acid aminotransferase: LPB03_00205, LPB03_07370.
  H. pylori KDO2-lipid IVA <=> Stearoyl-KDO2-lipid IVA. Octadecanoyl-[acyl-carrier protein] + H. pylori KDO2-lipid IVA <=> Stearoyl-KDO2-lipid IVA + Acyl-carrier protein (R12193, EC 2.3.1.-). Catalysed by Kdo2-lipid IVA lauroyltransferase/acyltransferase: LPB03_00175, LPB03_00180.
  Daidzin <=> Daidzein. Daidzin + H2O <=> Daidzein + beta-D-Glucose (R13051, EC 3.2.1.21). Catalysed by beta-glucosidase: LPB03_00465, LPB03_04955, LPB03_10190, LPB03_13795; beta-glucosidase: LPB03_10185.
  beta-L-Fucopyranose <=> L-Fucono-1,5-lactone. beta-L-Fucopyranose + NADP+ <=> L-Fucono-1,5-lactone + NADPH + H+ (R13105, EC 1.1.1.435). Catalysed by L-fucose dehydrogenase: LPB03_10285.
  Acyl-[acyl-carrier protein] + Malonyl-[acyl-carrier protein] <=> 3-Oxoacyl-[acyl-carrier protein] + CO2 + Acyl-carrier protein (R02768, EC 2.3.1.179, 2.3.1.41). Catalysed by 3-oxoacyl-[acyl-carrier-protein] synthase I: LPB03_11020; 3-oxoacyl-[acyl-carrier-protein] synthase II: LPB03_11420.

[Other genes on the map]
  LPB03_03495: cytochrome C oxidase subunit III [K00406]
  LPB03_03195: acyl-CoA desaturase [K00507; EC 1.14.19.1]
  LPB03_09950: ATP synthase F0 subunit A [K02108]
  LPB03_09940: ATP synthase F0 subunit B [K02109]
  LPB03_09945: ATP synthase F0 subunit C [K02110]
  LPB03_09930: F0F1 ATP synthase subunit alpha [K02111; EC 7.1.2.2, 7.2.2.1]
  LPB03_13380: F0F1 ATP synthase subunit beta [K02112; EC 7.1.2.2, 7.2.2.1]
  LPB03_09935: ATP synthase F1 subunit delta [K02113]
  LPB03_13385: hypothetical protein [K02114]
  LPB03_09925: ATP synthase F1 subunit gamma [K02115]
  LPB03_09285: cytochrome c oxidase subunit I [K02274; EC 7.1.1.9]
  LPB03_09290: cytochrome C oxidase subunit II [K02275; EC 7.1.1.9]
  LPB03_07935: cytochrome oxidase subunit III [K02276; EC 7.1.1.9]
  LPB03_07940: cytochrome oxidase subunit III [K02276; EC 7.1.1.9]
  LPB03_07930: cytochrome C oxidase subunit IV [K02277; EC 7.1.1.9]
  LPB03_14090: glucosamine-6-phosphate deaminase [K02564; EC 3.5.99.6]
  LPB03_14125: glucosamine-6-phosphate deaminase [K02564; EC 3.5.99.6]
  LPB03_14600: penicillin-binding protein [K03587; EC 3.4.16.4]
  LPB03_06825: FAD-dependent oxidoreductase [K03885; EC 1.6.5.9]
  LPB03_08685: peptidoglycan glycosyltransferase [K05366; EC 2.4.99.28, 3.4.16.4]
  LPB03_13045: penicillin-binding protein [K05366; EC 2.4.99.28, 3.4.16.4]
  LPB03_09105: penicillin-binding protein 1C [K05367; EC 2.4.99.28]
  LPB03_13675: penicillin-binding protein 2 [K05515; EC 3.4.16.4]
  LPB03_15655: hypothetical protein [K07260; EC 3.4.17.14]
  LPB03_03500: cytochrome C oxidase Cbb3 [K15862; EC 7.1.1.9]
  LPB03_10275: L-fucose mutarotase [K29028; EC 5.1.3.29]

[Modules complete in this genome]
  Lysine biosynthesis, DAP aminotransferase pathway, aspartate => lysine (M00527)
  Valine/isoleucine biosynthesis, pyruvate => valine / 2-oxobutanoate => isoleucine (M00019)
  Tryptophan biosynthesis, chorismate => tryptophan (M00023)
  C10-C20 isoprenoid biosynthesis, bacteria (M00364)
  Histidine biosynthesis, PRPP => histidine (M00026)
  De novo purine biosynthesis, PRPP + glutamine => IMP (M00048)
  Adenine ribonucleotide biosynthesis, IMP => ADP,ATP (M00049)
  Guanine ribonucleotide biosynthesis, IMP => GDP,GTP (M00050)
  Pyrimidine ribonucleotide biosynthesis, UMP => UDP/UTP,CDP/CTP (M00052)
  Deoxyribonucleotide biosynthesis, ADP/GDP/CDP/UDP => dATP/dGTP/dCTP/dUTP (M00053)
  beta-Oxidation, acyl-CoA synthesis (M00086)
  CMP-KDO biosynthesis, ribulose-5P => CMP-KDO (M00063)
  Tryptophan metabolism, tryptophan => kynurenine => 2-aminomuconate (M00038)
  Histidine degradation, histidine => N-formiminoglutamate => glutamate (M00045)
  Citrate cycle, first carbon oxidation, oxaloacetate => 2-oxoglutarate (M00010)
  Citrate cycle, second carbon oxidation, 2-oxoglutarate => oxaloacetate (M00011)
  Glycolysis, core module involving three-carbon compounds (M00002)
  Gluconeogenesis, oxaloacetate => fructose-6P (M00003)
  PRPP biosynthesis, ribose-5P => PRPP (M00005)
  Glycolysis (Embden-Meyerhof pathway), glucose => pyruvate (M00001)
  Pentose phosphate pathway, non-oxidative phase, fructose-6P => ribose-5P (M00007)
  Citrate cycle (TCA cycle, Krebs cycle) (M00009)
  Proline biosynthesis, glutamate => proline (M00015)
  Threonine biosynthesis, aspartate => homoserine => threonine (M00018)
  Coenzyme A biosynthesis, pantothenate => CoA (M00120)
  Heme biosynthesis, plants and bacteria, glutamate => heme (M00121)
  Lycopene biosynthesis, geranylgeranyl-PP => lycopene (M00097)
  Isoleucine biosynthesis, pyruvate => 2-oxobutanoate (M00535)
  Cytochrome c oxidase, prokaryotes (M00155)
  Glycine cleavage system (M00621)
  Galactose degradation, Leloir pathway, galactose => alpha-D-glucose-1P (M00632)
  UDP-Gal biosynthesis, Gal => UDP-Gal (M00554)
  Isoleucine biosynthesis, threonine => 2-oxobutanoate => isoleucine (M00570)
  Galacturonate degradation, bacteria, galacturonate => pyruvate + glyceraldehyde-3P (M00631)
  F-type ATPase, prokaryotes and chloroplasts (M00157)
  Phosphate acetyltransferase-acetate kinase pathway, acetyl-CoA => acetate (M00579)
  Fatty acid biosynthesis, initiation (M00082)
  Fatty acid biosynthesis, elongation (M00083)
  CAM (Crassulacean acid metabolism), dark (M00168)
  Pyruvate oxidation, pyruvate => acetyl-CoA (M00307)
  Phosphatidylethanolamine (PE) biosynthesis, PA => PS => PE (M00093)
  dTDP-L-Rha biosynthesis, Glc-1P => dTDP-L-Rha (M00793)
  Glycogen biosynthesis, glucose-1P => glycogen/starch (M00854)
  Lipoic acid biosynthesis, plants and bacteria, octanoyl-ACP => dihydrolipoyl-E2/H (M00881)
  UDP-L-FucNAc biosynthesis, UDP-GlcNAc => UDP-L-FucNAc (M00923)
  Proline degradation, proline => glutamate (M00970)
  Proline metabolism (M00972)
  NAD biosynthesis, tryptophan => quinolinate => NAD (M00912)
  GDP-L-Fuc biosynthesis, GDP-Man => GDP-L-Fuc (M01016)
  UDP-GalNAcA biosynthesis, UDP-GlcNAc => UDP-GalNAcA (M01036)
  Zeaxanthin biosynthesis, lycopene => beta-carotene => zeaxanthin (M01045)

[Related pathways]
  Glycolysis / Gluconeogenesis; Citrate cycle (TCA cycle); Pentose phosphate pathway; Pentose and glucuronate interconversions; Fructose and mannose metabolism; Galactose metabolism; Ascorbate and aldarate metabolism; Fatty acid biosynthesis; Fatty acid degradation; Ubiquinone and other terpenoid-quinone biosynthesis; Oxidative phosphorylation; Arginine biosynthesis; Purine metabolism; Pyrimidine metabolism; Alanine, aspartate and glutamate metabolism; Glycine, serine and threonine metabolism; Monobactam biosynthesis; Cysteine and methionine metabolism; Valine, leucine and isoleucine degradation; Valine, leucine and isoleucine biosynthesis; Lysine biosynthesis; Lysine degradation; Penicillin and cephalosporin biosynthesis; Arginine and proline metabolism; Carbapenem biosynthesis; Histidine metabolism; Tyrosine metabolism; Phenylalanine metabolism; Chlorocyclohexane and chlorobenzene degradation; Benzoate degradation; Fluorobenzoate degradation; Tryptophan metabolism; Phenylalanine, tyrosine and tryptophan biosynthesis; Novobiocin biosynthesis; beta-Alanine metabolism; Taurine and hypotaurine metabolism; Selenocompound metabolism; Cyanoamino acid metabolism; D-Amino acid metabolism; Glutathione metabolism; Starch and sucrose metabolism; Other glycan degradation; Amino sugar and nucleotide sugar metabolism; Streptomycin biosynthesis; Polyketide sugar unit biosynthesis; Acarbose and validamycin biosynthesis; Lipopolysaccharide biosynthesis; O-Antigen nucleotide sugar biosynthesis; Exopolysaccharide biosynthesis; Peptidoglycan biosynthesis; Teichoic acid biosynthesis; Glycerolipid metabolism; Glycerophospholipid metabolism; alpha-Linolenic acid metabolism; Sphingolipid metabolism; Pyruvate metabolism; Toluene degradation; Glyoxylate and dicarboxylate metabolism; Nitrotoluene degradation; Propanoate metabolism; Styrene degradation; Butanoate metabolism; C5-Branched dibasic acid metabolism; One carbon pool by folate; Methane metabolism; Carbon fixation by Calvin cycle; Other carbon fixation pathways; Thiamine metabolism; Riboflavin metabolism; Vitamin B6 metabolism; Nicotinate and nicotinamide metabolism; Pantothenate and CoA biosynthesis; Biotin metabolism; Lipoic acid metabolism; Folate biosynthesis; Porphyrin metabolism; Terpenoid backbone biosynthesis; Carotenoid biosynthesis; Pinene, camphor and geraniol degradation; Nitrogen metabolism; Sulfur metabolism; Degradation of flavonoids; Biosynthesis of various plant secondary metabolites; Biosynthesis of unsaturated fatty acids
